Lactobacillus kunkeei strain LAko (Tjmoutinho/Lactobacillus): Folate biosynthesis
Organism: Apilactobacillus kunkeei
10 reactions and 4 genes.
The model file names no subsystems; reactions are grouped by the subsystem or pathway that their identifiers have in BiGG, VMH, KEGG or MetaCyc, so a group may be only a fragment of its pathway.

1. 2-amino-4-hydroxy-6-hydroxymethyl-7,8-dihydropteridine-diphosphate:4-aminobenzoate 2-amino-4-hydroxydihydropteridine-6-methenyltransferase, EC 2.5.1.15
   ABEE + 2-Amino-4-hydroxy-6-hydroxymethyl-7-8-dihydropteridinediphosphate => PPi + H+ + Dihydropteroate  (cytosol)
   Genes: 148814_._8_._peg_._129

2. 2-amino-4-hydroxy-6-hydroxymethyl-7,8-dihydropteridine:4-aminobenzoate 2-amino-4-hydroxydihydropteridine-6-methenyltransferase, EC 2.5.1.15
   ABEE + 6-hydroxymethyl dihydropterin <=> H2O + Dihydropteroate  (cytosol)
   Genes: 148814_._8_._peg_._129

3. 7,8-dihydropteroate:L-glutamate ligase (ADP-forming), EC 6.3.2.12, 6.3.2.17
   ATP + L-Glutamate + Dihydropteroate => ADP + Phosphate + H+ + Dihydrofolate  (cytosol)
   Genes: 148814_._8_._peg_._526 and 148814_._8_._peg_._526

4. 5,6,7,8-tetrahydrobiopterin:NAD+ oxidoreductase, EC 1.5.1.34, 1.6.99.7
   NADH + H+ + Dihydrobiopterin <=> NAD + Tetrahydrobiopterin  (cytosol)
   Genes: 148814_._8_._peg_._1159

5. 5,6,7,8-tetrahydrobiopterin:NADP+ oxidoreductase, EC 1.5.1.34
   NADPH + H+ + Dihydrobiopterin <=> NADP + Tetrahydrobiopterin  (cytosol)
   Genes: 148814_._8_._peg_._1159

6. GTP 8,9-hydrolase, EC 3.5.4.16
   H2O + GTP => Formamidopyrimidine nucleoside triphosphate  (cytosol)
   Genes: 148814_._8_._peg_._53

7. formamidopyrimidine nucleoside triphosphate amidohydrolase, EC 3.5.4.16
   H2O + Formamidopyrimidine nucleoside triphosphate <=> Formate + H+ + 2,5-Diaminopyrimidine nucleoside triphosphate  (cytosol)
   Genes: 148814_._8_._peg_._53

8. 2,5-Diaminopyrimidine nucleoside triphosphate mutase, EC 3.5.4.16
   2,5-Diaminopyrimidine nucleoside triphosphate <=> 2,5-Diamino-6-(5'-triphosphoryl-3',4'-trihydroxy-2'-oxopentyl)- amino-4-oxopyrimidine  (cytosol)
   Genes: 148814_._8_._peg_._53

9. 2-Amino-4-hydroxy-6-(erythro-1,2,3-trihydroxypropyl) dihydropteridine triphosphate hydrolase, EC 3.5.4.16
   2,5-Diamino-6-(5'-triphosphoryl-3',4'-trihydroxy-2'-oxopentyl)- amino-4-oxopyrimidine => H2O + 7,8-Dihydroneopterin 3'-triphosphate  (cytosol)
   Genes: 148814_._8_._peg_._53

10. Tetrahydrofolate:L-glutamate gamma-ligase (ADP-forming), EC 6.3.2.17
   ATP + L-Glutamate + Tetrahydrofolate => ADP + Phosphate + H+ + THF-L-glutamate  (cytosol)
   Genes: 148814_._8_._peg_._526 and 148814_._8_._peg_._526